A KEGG organism pathway
Organism: Leishmania infantum (Eukaryotes > Protists > Euglenozoa > Kinetoplasts)
Projected from a reference pathway through KEGG orthologs, so not all of it need apply to this organism.

Reaction sequence 1
1. UMP <=> UDP. ATP + UMP <=> ADP + UDP (R00158, EC 2.7.4.14). Catalysed by UMP-CMP kinase 2, mitochondrial: LINJ_01_0090.
2. UDP <=> UTP. ATP + UDP <=> ADP + UTP (R00156, EC 2.7.4.6). Catalysed by nucleoside-diphosphate kinase: LINJ_32_3100, LINJ_32_3110, LINJ_35_3910.
3. UTP => CTP. ATP + UTP + Ammonia <=> ADP + Orthophosphate + CTP (R00571, EC 6.3.4.2). Catalysed by CTP synthase: LINJ_20_0630. Alternatively: ATP + UTP + L-Glutamine + H2O <=> ADP + Orthophosphate + CTP + L-Glutamate (R00573, EC 6.3.4.2). Catalysed by CTP synthase: LINJ_20_0630.
4. CTP <=> CDP. ATP + CDP <=> ADP + CTP (R00570, EC 2.7.4.6). Catalysed by nucleoside-diphosphate kinase: LINJ_32_3100, LINJ_32_3110, LINJ_35_3910.

Reaction sequence 2
1. IMP => N6-(1,2-Dicarboxyethyl)-AMP. GTP + IMP + L-Aspartate <=> GDP + Orthophosphate + N6-(1,2-Dicarboxyethyl)-AMP (R01135, EC 6.3.4.4). Catalysed by adenylosuccinate synthase: LINJ_13_1090.
2. N6-(1,2-Dicarboxyethyl)-AMP => AMP. N6-(1,2-Dicarboxyethyl)-AMP <=> Fumarate + AMP (R01083, EC 4.3.2.2). Catalysed by adenylosuccinate lyase: LINJ_04_0440.
3. AMP => ADP. ATP + AMP <=> 2 ADP (R00127, EC 2.7.4.3). Catalysed by adenylate kinase: LINJ_04_0960, LINJ_21_1490, LINJ_25_2480, LINJ_34_0120, LINJ_34_0130, LINJ_36_1410; adenylate kinase: LINJ_30_1880.
4. ADP => ATP. ATP + NDP <=> ADP + Nucleoside triphosphate (R00331, EC 2.7.4.6). Catalysed by nucleoside-diphosphate kinase: LINJ_32_3100, LINJ_32_3110, LINJ_35_3910.

Reaction sequence 3
1. Tetrahydrofolate => 5,10-Methylenetetrahydrofolate. 5,10-Methylenetetrahydrofolate + Glycine + H2O <=> Tetrahydrofolate + L-Serine (R00945, EC 2.1.2.1). Catalysed by glycine hydroxymethyltransferase: SHMT-S (LINJ_14_1400), SHMT-L (LINJ_28_2530).
2. 5,10-Methylenetetrahydrofolate <=> 5,10-Methenyltetrahydrofolate. 5,10-Methylenetetrahydrofolate + NADP+ <=> 5,10-Methenyltetrahydrofolate + NADPH (R01220, EC 1.5.1.5). Catalysed by methylenetetrahydrofolate dehydrogenase (NADP+) / methenyltetrahydrofolate cyclohydrolase / formyltetrahydrofolate synthetase: FTHS (LINJ_30_2590).
3. 5,10-Methenyltetrahydrofolate <=> 10-Formyltetrahydrofolate. 5,10-Methenyltetrahydrofolate + H2O <=> 10-Formyltetrahydrofolate + H+ (R01655, EC 3.5.4.9). Catalysed by methylenetetrahydrofolate dehydrogenase (NADP+) / methenyltetrahydrofolate cyclohydrolase / formyltetrahydrofolate synthetase: FTHS.
4. 10-Formyltetrahydrofolate => Tetrahydrofolate. Tetrahydrofolate + Formate + ATP <=> ADP + Orthophosphate + 10-Formyltetrahydrofolate (R00943, EC 6.3.4.3). Catalysed by methylenetetrahydrofolate dehydrogenase (NADP+) / methenyltetrahydrofolate cyclohydrolase / formyltetrahydrofolate synthetase: FTHS.

Reaction sequence 4
1. Octanoyl-[acp] => [Lipoyl-carrier protein E2]-N6-octanoyl-L-lysine. Octanoyl-[acp] + Lipoyl-carrier protein E2 <=> [Lipoyl-carrier protein E2]-N6-octanoyl-L-lysine + Acyl-carrier protein (R12427, EC 2.3.1.181). Catalysed by lipoyl(octanoyl) transferase: LINJ_36_3230.
2. [Lipoyl-carrier protein E2]-N6-octanoyl-L-lysine => Enzyme N6-(dihydrolipoyl)lysine. [Lipoyl-carrier protein E2]-N6-octanoyl-L-lysine + [Fe-S] cluster scaffold protein carrying a [4Fe-4S]2+ cluster + 2 S-Adenosyl-L-methionine + 2 Reduced [2Fe-2S] ferredoxin + 8 H+ <=> Enzyme N6-(dihydrolipoyl)lysine + [Fe-S] cluster scaffold protein + 2 Hydrogen sulfide + 4 Fe2+ + 2 L-Methionine + 2 5'-Deoxyadenosine + 2 Oxidized [2Fe-2S] ferredoxin (R12423, EC 2.8.1.8). Catalysed by lipoyl synthase: LINJ_19_0350.
3. From the substrate of step 1: Octanoyl-[acp] => [Glycine cleavage system H]-N6-octanoyl-L-lysine. Octanoyl-[acp] + Glycine cleavage system H <=> [Glycine cleavage system H]-N6-octanoyl-L-lysine + Acyl-carrier protein (R12428, EC 2.3.1.181). Catalysed by lipoyl(octanoyl) transferase: LINJ_36_3230.
4. [Glycine cleavage system H]-N6-octanoyl-L-lysine => Dihydrolipoylprotein. [Glycine cleavage system H]-N6-octanoyl-L-lysine + [Fe-S] cluster scaffold protein carrying a [4Fe-4S]2+ cluster + 2 S-Adenosyl-L-methionine + 2 Reduced [2Fe-2S] ferredoxin + 8 H+ <=> Dihydrolipoylprotein + [Fe-S] cluster scaffold protein + 2 Hydrogen sulfide + 4 Fe2+ + 2 L-Methionine + 2 5'-Deoxyadenosine + 2 Oxidized [2Fe-2S] ferredoxin (R12424, EC 2.8.1.8). Catalysed by lipoyl synthase: LINJ_19_0350.

Reaction sequence 5 (genes listed for only part of it)
1. Pantothenate => D-4'-Phosphopantothenate. ATP + Pantothenate <=> ADP + D-4'-Phosphopantothenate (R03018, EC 2.7.1.33). Catalysed by type II pantothenate kinase: LINJ_28_0140.
2. D-4'-Phosphopantothenate => (R)-4'-Phosphopantothenoyl-L-cysteine. ATP + D-4'-Phosphopantothenate + L-Cysteine <=> AMP + Diphosphate + (R)-4'-Phosphopantothenoyl-L-cysteine (R04230, EC 6.3.2.51). Catalysed by phosphopantothenate---cysteine ligase (ATP): LINJ_25_1980.
3. (R)-4'-Phosphopantothenoyl-L-cysteine => Pantetheine 4'-phosphate. (R)-4'-Phosphopantothenoyl-L-cysteine <=> Pantetheine 4'-phosphate + CO2 (R03269, EC 4.1.1.36). Catalysed by phosphopantothenoylcysteine decarboxylase: LINJ_30_1550.
4. Pantetheine 4'-phosphate => Dephospho-CoA. Reaction R03035. No gene is listed for this step.
5. Dephospho-CoA => CoA. ATP + Dephospho-CoA <=> ADP + CoA (R00130, EC 2.7.1.24). Catalysed by dephospho-CoA kinase: LINJ_22_1380.

Reaction sequence 6
1. L-Glutamate => gamma-L-Glutamyl-L-cysteine. ATP + L-Glutamate + L-Cysteine <=> ADP + Orthophosphate + gamma-L-Glutamyl-L-cysteine (R00894, EC 6.3.2.2). Catalysed by glutamate---cysteine ligase catalytic subunit: GSH1 (LINJ_18_1660).
2. gamma-L-Glutamyl-L-cysteine => Glutathione. ATP + gamma-L-Glutamyl-L-cysteine + Glycine <=> ADP + Orthophosphate + Glutathione (R00497, EC 6.3.2.3). Catalysed by glutathione synthase: LINJ_14_0970.

Further reactions
- L-Glutamate => L-Glutamyl-tRNA(Glu). tRNA(Glu) + L-Glutamate + ATP <=> L-Glutamyl-tRNA(Glu) + Diphosphate + AMP (R05578, EC 6.1.1.17). Catalysed by glutamyl-tRNA synthetase: LINJ_30_3290.
- Coproporphyrinogen III => Protoporphyrinogen IX. Coproporphyrinogen III + Oxygen <=> Protoporphyrinogen IX + 2 CO2 + 2 H2O (R03220, EC 1.3.3.3). Catalysed by coproporphyrinogen III oxidase: LINJ_06_1330.
- Protoporphyrinogen IX => Protoporphyrin. Protoporphyrinogen IX + 3 Quinone <=> Protoporphyrin + 3 Hydroquinone (R09489, EC 1.3.5.3). Catalysed by menaquinone-dependent protoporphyrinogen oxidase: LINJ_06_1340.
- Protoporphyrin => Heme. Protoporphyrin + Fe2+ <=> Heme + 2 H+ (R00310, EC 4.98.1.1). Catalysed by protoporphyrin/coproporphyrin ferrochelatase: LINJ_17_1580.
- Malonyl-[acp] methyl ester => 3-Ketoglutaryl-[acp] methyl ester. Malonyl-[acp] methyl ester + Malonyl-[acyl-carrier protein] <=> 3-Ketoglutaryl-[acp] methyl ester + CO2 + Acyl-carrier protein (R10115, EC 2.3.1.179). Catalysed by 3-oxoacyl-[acyl-carrier-protein] synthase II: LINJ_33_2860.
- 3-Ketoglutaryl-[acp] methyl ester => 3-Hydroxyglutaryl-[acp] methyl ester. 3-Ketoglutaryl-[acp] methyl ester + NADPH + H+ <=> 3-Hydroxyglutaryl-[acp] methyl ester + NADP+ (R10116, EC 1.1.1.100). Catalysed by 3-oxoacyl-[acyl-carrier protein] reductase: LINJ_27_2390.
- Glutaryl-[acp] methyl ester => 3-Ketopimeloyl-[acp] methyl ester. Glutaryl-[acp] methyl ester + Malonyl-[acyl-carrier protein] <=> 3-Ketopimeloyl-[acp] methyl ester + CO2 + Acyl-carrier protein (R10119, EC 2.3.1.179). Catalysed by 3-oxoacyl-[acyl-carrier-protein] synthase II: LINJ_33_2860.
- 3-Ketopimeloyl-[acp] methyl ester => 3-Hydroxypimeloyl-[acp] methyl ester. 3-Ketopimeloyl-[acp] methyl ester + NADPH + H+ <=> 3-Hydroxypimeloyl-[acp] methyl ester + NADP+ (R10120, EC 1.1.1.100). Catalysed by 3-oxoacyl-[acyl-carrier protein] reductase: LINJ_27_2390.
- Riboflavin => FMN. ATP + Riboflavin <=> ADP + FMN (R00549, EC 2.7.1.26). Catalysed by riboflavin kinase: LINJ_35_3210.
- FMN => FAD. ATP + FMN <=> Diphosphate + FAD (R00161, EC 2.7.7.2). Catalysed by FAD synthetase: LINJ_28_0410.
- 2-Methoxy-6-all-trans-polyprenyl-1,4-benzoquinol => 5-Methoxy-2-methyl-3-(all-trans-polyprenyl)benzene-1,4-diol. S-Adenosyl-L-methionine + 2-Methoxy-6-all-trans-polyprenyl-1,4-benzoquinol <=> S-Adenosyl-L-homocysteine + 5-Methoxy-2-methyl-3-(all-trans-polyprenyl)benzene-1,4-diol (R09737, EC 2.1.1.201). Catalysed by 2-methoxy-6-polyprenyl-1,4-benzoquinol methylase: LINJ_36_5590.
- 5-Methoxy-2-methyl-3-(all-trans-polyprenyl)benzene-1,4-diol => 3-Demethylubiquinol. 5-Methoxy-2-methyl-3-(all-trans-polyprenyl)benzene-1,4-diol + Reduced acceptor + Oxygen <=> 3-Demethylubiquinol + Acceptor + H2O (R12067, EC 1.14.99.60). Catalysed by 3-demethoxyubiquinol 3-hydroxylase: LINJ_29_2460.
- Coproporphyrin III => Fe-coproporphyrin III. Fe-coproporphyrin III + 2 H+ <=> Coproporphyrin III + Fe2+ (R11329, EC 4.99.1.9). Catalysed by protoporphyrin/coproporphyrin ferrochelatase: LINJ_17_1580.
- 3-Hydroxy-L-kynurenine => 3-Hydroxyanthranilate. 3-Hydroxy-L-kynurenine + H2O <=> 3-Hydroxyanthranilate + L-Alanine (R02668, EC 3.7.1.3). Catalysed by kynureninase: LINJ_26_2250.
- Nicotinate D-ribonucleotide => Deamino-NAD+. ATP + Nicotinate D-ribonucleotide <=> Diphosphate + Deamino-NAD+ (R03005, EC 2.7.7.1, 2.7.7.18). Catalysed by nicotinamide mononucleotide adenylyltransferase: LINJ_17_1450.
- Deamino-NAD+ => NAD+. ATP + Deamino-NAD+ + L-Glutamine + H2O <=> AMP + Diphosphate + NAD+ + L-Glutamate (R00257, EC 6.3.5.1). Catalysed by NAD+ synthase (glutamine-hydrolysing): LINJ_32_1750.
- 3-Methoxy-4-hydroxy-5-polyprenylbenzoate => 2-Polyprenyl-6-methoxyphenol. 3-Methoxy-4-hydroxy-5-polyprenylbenzoate <=> 2-Polyprenyl-6-methoxyphenol + CO2 (R08772, EC 4.1.1.130). Catalysed by 4-hydroxy-3-methoxy-5-polyprenylbenzoate decarboxylase: LINJ_09_1500.
- D-Fructose 6-phosphate => D-Mannose 6-phosphate. D-Mannose 6-phosphate <=> D-Fructose 6-phosphate (R00772, EC 5.3.1.8). Catalysed by mannose-6-phosphate isomerase: PMI (LINJ_32_1660).
- D-Mannose 6-phosphate <=> D-Mannose 1-phosphate (R01818, EC 5.4.2.8). Catalysed by phosphomannomutase: PMM (LINJ_36_2070).
- D-Mannose 1-phosphate => GDP-mannose. GTP + D-Mannose 1-phosphate <=> Diphosphate + GDP-mannose (R00885, EC 2.7.7.13). Catalysed by mannose-1-phosphate guanylyltransferase: GDPMP (LINJ_23_0120).
- Dihydropteroate => Dihydrofolate. ATP + Dihydropteroate + L-Glutamate <=> ADP + Orthophosphate + Dihydrofolate (R02237, EC 6.3.2.17). Catalysed by folylpolyglutamate synthase: FPGS (LINJ_36_2740).
- Dihydrofolate <=> Tetrahydrofolate. Tetrahydrofolate + NAD+ <=> Dihydrofolate + NADH + H+ (R00936, EC 1.5.1.3). Catalysed by dihydrofolate reductase / thymidylate synthase: DHFR-TS (LINJ_06_0890).
- Dihydrofolate <=> Tetrahydrofolate. Tetrahydrofolate + NADP+ <=> Dihydrofolate + NADPH + H+ (R00939, EC 1.5.1.3). Catalysed by dihydrofolate reductase / thymidylate synthase: DHFR-TS.
- D-Glucose 1-phosphate => UDP-glucose. UTP + D-Glucose 1-phosphate <=> Diphosphate + UDP-glucose (R00289, EC 2.7.7.9). Catalysed by UTP--glucose-1-phosphate uridylyltransferase: LINJ_18_0990.
- D-Glucuronate => L-Gulonate. L-Gulonate + NADP+ <=> D-Glucuronate + NADPH + H+ (R01481, EC 1.1.1.2). Catalysed by alcohol dehydrogenase (NADP+): LINJ_23_0410, LINJ_27_2360.
- L-Gulono-1,4-lactone => Ascorbate. L-Gulono-1,4-lactone + Oxygen <=> Ascorbate + Hydrogen peroxide (R10053, EC 1.1.3.8). Catalysed by L-gulonolactone oxidase: LINJ_17_1470.
- L-Glutamine => Carbamoyl phosphate. 2 ATP + L-Glutamine + HCO3- + H2O <=> 2 ADP + Orthophosphate + L-Glutamate + Carbamoyl phosphate (R00575, EC 6.3.5.5). Catalysed by carbamoyl-phosphate synthase: LINJ_16_0590.
- Carbamoyl phosphate => N-Carbamoyl-L-aspartate. Carbamoyl phosphate + L-Aspartate <=> Orthophosphate + N-Carbamoyl-L-aspartate (R01397, EC 2.1.3.2). Catalysed by aspartate carbamoyltransferase catalytic subunit: LINJ_16_0550.
- N-Carbamoyl-L-aspartate => (S)-Dihydroorotate. (S)-Dihydroorotate + H2O <=> N-Carbamoyl-L-aspartate (R01993, EC 3.5.2.3). Catalysed by dihydroorotase: LINJ_16_0580.
- (S)-Dihydroorotate => Orotate. (S)-Dihydroorotate + Fumarate <=> Orotate + Succinate (R01867, EC 1.3.98.1). Catalysed by dihydroorotate dehydrogenase (fumarate): DHODH (LINJ_16_0540).
- Orotate + 5-Phospho-alpha-D-ribose 1-diphosphate => Orotidine 5'-phosphate. Orotidine 5'-phosphate + Diphosphate <=> Orotate + 5-Phospho-alpha-D-ribose 1-diphosphate (R01870, EC 2.4.2.10). Catalysed by uridine monophosphate synthetase: LINJ_16_0560.
- Orotidine 5'-phosphate => UMP. Orotidine 5'-phosphate <=> UMP + CO2 (R00965, EC 4.1.1.23). Catalysed by uridine monophosphate synthetase: LINJ_16_0560.
- L-Valine <=> 3-Methyl-2-oxobutanoic acid. L-Valine + 2-Oxoglutarate <=> 3-Methyl-2-oxobutanoic acid + L-Glutamate (R01214, EC 2.6.1.42). Catalysed by branched-chain amino acid aminotransferase: LINJ_27_1950.
- 3-Aminopropanal => beta-Alanine. 3-Aminopropanal + NAD+ + H2O <=> beta-Alanine + NADH + H+ (R00904, EC 1.2.1.3). Catalysed by aldehyde dehydrogenase (NAD+): ALDH2 (LINJ_25_1160).
- 7,8-Dihydroneopterin 3'-triphosphate => 7,8-Dihydroneopterin. 7,8-Dihydroneopterin 3'-triphosphate + 3 H2O <=> 7,8-Dihydroneopterin + 3 Orthophosphate (R04620, EC 3.1.3.1). Catalysed by alkaline phosphatase D: LINJ_18_1040.
- Vitamin K1 epoxide => Phylloquinone. Phylloquinone + Oxidized dithiothreitol + H2O <=> Vitamin K1 epoxide + Dithiothreitol (R03511, EC 1.17.4.4). Catalysed by vitamin-K-epoxide reductase (warfarin-sensitive): LINJ_27_2110.
- Heme => Heme O. Heme + H2O + trans,trans-Farnesyl diphosphate <=> Heme O + Diphosphate (R07411, EC 2.5.1.141). Catalysed by heme o synthase: LINJ_23_1920.
- Heme O => Heme A. Heme O + H2O + 2 Acceptor <=> Heme A + 2 Reduced acceptor (R07412, EC 1.17.99.9). Catalysed by heme a synthase: LINJ_28_2880.
- 2,3-Epoxymenaquinone => Menaquinone. 2,3-Epoxymenaquinone + Dithiothreitol <=> Menaquinone + Oxidized dithiothreitol + H2O (R09992, EC 1.17.4.4). Catalysed by vitamin-K-epoxide reductase (warfarin-sensitive): LINJ_27_2110.
- NAD+ => NADP+. ATP + NAD+ <=> ADP + NADP+ (R00104, EC 2.7.1.23). Catalysed by NAD+ kinase: LINJ_06_0480.
- Dihydrofolate <=> Folate. Dihydrofolate + NAD+ <=> Folate + NADH + H+ (R02235, EC 1.5.1.3). Catalysed by dihydrofolate reductase / thymidylate synthase: DHFR-TS.
- Folate => Tetrahydrofolate. Tetrahydrofolate + 2 NAD+ <=> Folate + 2 NADH + 2 H+ (R00937, EC 1.5.1.3). Catalysed by dihydrofolate reductase / thymidylate synthase: DHFR-TS.
- Tetrahydrofolate <=> THF-L-glutamate. ATP + Tetrahydrofolate + L-Glutamate <=> ADP + Orthophosphate + THF-L-glutamate (R00942, EC 6.3.2.17). Catalysed by folylpolyglutamate synthase: FPGS.
- Folate => Tetrahydrofolate. Tetrahydrofolate + 2 NADP+ <=> Folate + 2 NADPH + 2 H+ (R00940, EC 1.5.1.3). Catalysed by dihydrofolate reductase / thymidylate synthase: DHFR-TS.
- Dihydrofolate <=> Folate. Dihydrofolate + NADP+ <=> Folate + NADPH + H+ (R02236, EC 1.5.1.3). Catalysed by dihydrofolate reductase / thymidylate synthase: DHFR-TS.
- Enzyme N6-(dihydrolipoyl)lysine <=> Enzyme N6-(lipoyl)lysine. Enzyme N6-(dihydrolipoyl)lysine + NAD+ <=> Enzyme N6-(lipoyl)lysine + NADH + H+ (R07618, EC 1.8.1.4). Catalysed by dihydrolipoyl dehydrogenase: GCVL-1 (LINJ_29_1950), LINJ_31_2710, LINJ_31_2720, GCVL-2 (LINJ_32_3510).
- Pyridoxal <=> Pyridoxal phosphate. ATP + Pyridoxal <=> ADP + Pyridoxal phosphate (R00174, EC 2.7.1.35). Catalysed by pyridoxine kinase: LINJ_30_1310.
- L-Methionine => S-Adenosyl-L-methionine. Orthophosphate + Diphosphate + S-Adenosyl-L-methionine <=> ATP + L-Methionine + H2O (R00177, EC 2.5.1.6). Catalysed by S-adenosylmethionine synthetase: METK1 (LINJ_30_3560), METK2 (LINJ_30_3580).
- Nicotinate => Nicotinate D-ribonucleotide. Nicotinate D-ribonucleotide + Diphosphate + ADP + Orthophosphate <=> Nicotinate + 5-Phospho-alpha-D-ribose 1-diphosphate + ATP + H2O + H+ (R01724, EC 6.3.4.21). Catalysed by nicotinate phosphoribosyltransferase: LINJ_33_1010.
- Biopterin => Tetrahydrobiopterin. Tetrahydrobiopterin + 2 NADP+ <=> Biopterin + 2 NADPH + 2 H+ (R01812, EC 1.5.1.33). Catalysed by pteridine reductase: PTR1 (LINJ_23_0310).
- Pyridoxine <=> Pyridoxine phosphate. ATP + Pyridoxine <=> ADP + Pyridoxine phosphate (R01909, EC 2.7.1.35). Catalysed by pyridoxine kinase: LINJ_30_1310.
- L-Cysteine => [Enzyme]-S-sulfanylcysteine. [Enzyme]-cysteine + L-Cysteine <=> [Enzyme]-S-sulfanylcysteine + L-Alanine (R07460, EC 2.8.1.7). Catalysed by cysteine desulfurase: LINJ_27_0930.
- Octanoic acid => [Lipoyl-carrier protein E2]-N6-octanoyl-L-lysine. ATP + Octanoic acid + Lipoyl-carrier protein E2 <=> [Lipoyl-carrier protein E2]-N6-octanoyl-L-lysine + AMP + Diphosphate (R12429, EC 6.3.1.20). Catalysed by lipoate---protein ligase: LINJ_07_1230.
- Biopterin => 7,8-Dihydrobiopterin. 7,8-Dihydrobiopterin + NADP+ <=> Biopterin + NADPH + H+ (R12644, EC 1.5.1.33). Catalysed by pteridine reductase: PTR1.
- 7,8-Dihydrobiopterin => Tetrahydrobiopterin. Tetrahydrobiopterin + NADP+ <=> 7,8-Dihydrobiopterin + NADPH + H+ (R11765, EC 1.5.1.33). Catalysed by pteridine reductase: PTR1.
- THF-polyglutamate <=> THF-polyglutamate. ATP + THF-polyglutamate(n) + L-Glutamate <=> ADP + Orthophosphate + THF-polyglutamate(n+1) (R04241, EC 6.3.2.17). Catalysed by folylpolyglutamate synthase: FPGS.

Name of this pathway: Biosynthesis of cofactors - Leishmania infantum
KEGG pathway lif01240
Class: Pathway map

Modules complete in this genome
- Adenine ribonucleotide biosynthesis, IMP => ADP,ATP (M00049)
- Pyrimidine ribonucleotide biosynthesis, UMP => UDP/UTP,CDP/CTP (M00052)
- C1-unit interconversion, eukaryotes (M00141)
- Lipoic acid biosynthesis, plants and bacteria, octanoyl-ACP => dihydrolipoyl-E2/H (M00881)
